One subsystem of AGORA2 Escherichia coli KTE117, a genome-scale metabolic model of Escherichia coli KTE117, version 2.01: 29 reactions and 36 genes.

1. 4-amino-4-deoxychorismate synthase, EC 2.6.1.85
   chorismate + L-glutamine -> 4-amino-4-deoxychorismate + L-glutamate  (cytosol)
   Genes: 1169378.3.1963_22.peg or 1169378.3.3484_21.peg

2. 4-aminobenzoate synthase, EC 4.1.3.38
   4-amino-4-deoxychorismate -> 4-Aminobenzoate + proton + Pyruvate  (cytosol)
   Genes: 1169378.3.1165.peg

3. dihydropteroate synthase, EC 2.5.1.15
   2-Amino-4-hydroxy-6-hydroxymethyl-7,8-dihydropteridine + 4-Aminobenzoate -> Dihydropteroate + Water  (cytosol)
   Genes: (WP_000764731.1 or WIG_RS06145 or WP_000259029.1) or WP_001612735.1

4. dihydrofolate synthase, EC 6.3.2.12
   ATP + Dihydropteroate + L-glutamate -> ADP + 7,8-Dihydrofolate + proton + hydrogenphosphate  (cytosol)
   Genes: 1169378.3.2465_11_19.peg

5. dihydrofolate reductase, EC 1.5.1.3
   7,8-Dihydrofolate + Nicotinamide adenine dinucleotide phosphate <-> Folate + Nicotinamide adenine dinucleotide phosphate - reduced  (cytosol)
   Genes: WIG_RS13685 or (WIG_RS21970 or WP_000624375.1 or WIG_RS0122055)

6. Dihydrofolate Reductase, EC 1.5.1.3
   7,8-Dihydrofolate + proton + Nicotinamide adenine dinucleotide phosphate - reduced <-> Nicotinamide adenine dinucleotide phosphate + 5,6,7,8-Tetrahydrofolate  (cytosol)
   Genes: 1169378.3.83_12.peg

7. 5-Formyltetrahydrofolate:L-glutamate N-formiminotransferase
   5-formyltetrahydrofolate(2-) + L-glutamate <-> proton + N-Formyl-L-glutamate + 5,6,7,8-Tetrahydrofolate  (cytosol)
   Genes: WIG_RS05660 or WP_001613940.1

8. TetrahydrofolateL-glutamate gamma-ligase (ADP-forming), EC 6.3.2.17
   ATP + L-glutamate + 5,6,7,8-Tetrahydrofolate -> ADP + proton + hydrogenphosphate + Tetrahydrofolyl-[Glu](2)  (cytosol)
   Genes: 1169378.3.2465_11_19.peg

9. Glutamate formiminotransferase (EC 2.1.2.5) @ Glutamate formyltransferase
   5-Formiminotetrahydrofolate + L-glutamate <-> N-Formimidoyl-L-glutamate + proton + 5,6,7,8-Tetrahydrofolate  (cytosol)
   Genes: WIG_RS05660 or WP_001613940.1

10. Glycine Cleavage System, EC 2.1.2.10
   Glycine + Nicotinamide adenine dinucleotide + 5,6,7,8-Tetrahydrofolate -> Carbon dioxide + 5,10-Methylenetetrahydrofolate + Nicotinamide adenine dinucleotide - reduced + Ammonium  (cytosol)
   Genes: WP_001612838.1 or (WP_001028618.1 or WIG_RS09450)

11. methylenetetrahydrofolate reductase NADPH2, EC 1.5.1.20
   5-Methyltetrahydrofolate + Nicotinamide adenine dinucleotide phosphate <-> 2 proton + 5,10-Methylenetetrahydrofolate + Nicotinamide adenine dinucleotide phosphate - reduced  (cytosol)
   Genes: WP_000007523.1 or WIG_RS02475

12. Methylenetetrahydrofolate Dehydrogenase (NADP), EC 1.5.1.5
   5,10-Methylenetetrahydrofolate + Nicotinamide adenine dinucleotide phosphate <-> 5,10-Methenyltetrahydrofolate + Nicotinamide adenine dinucleotide phosphate - reduced  (cytosol)
   Genes: WIG_RS19290 and WIG_RS19290

13. aminomethyltransferase
   5-formyltetrahydrofolate(2-) + proton <-> Water + 5,10-Methenyltetrahydrofolate  (cytosol)
   Genes: WIG_RS09450 or WP_001028618.1

14. Methenyltetrahydrofolate Cyclohydrolase, EC 3.5.4.9
   Water + 5,10-Methenyltetrahydrofolate <-> 10-Formyltetrahydrofolate + proton  (cytosol)
   Genes: WIG_RS19290 and WIG_RS19290

15. Folylpolyglutamate Synthetase (10Fthf), EC 6.3.2.17
   10-Formyltetrahydrofolate + ATP + 4 L-glutamate -> 10-formyltetrahydrofolate-[Glu](5) + ADP + 3 Water + proton + hydrogenphosphate  (cytosol)
   Genes: WIG_RS10275 and WIG_RS10275

16. formyltetrahydrofolate deformylase, EC 3.5.1.10
   10-Formyltetrahydrofolate + Water -> Formate + proton + 5,6,7,8-Tetrahydrofolate  (cytosol)
   Genes: WIG_RS15925 or WP_000555853.1

17. rxn03005
   N2-Formyl-N1-(5-phospho-D-ribosyl)glycinamide + 2 proton + 5,6,7,8-Tetrahydrofolate <-> N1-(5-Phospho-D-ribosyl)glycinamide + Water + 5,10-Methenyltetrahydrofolate  (cytosol)
   Genes: WIG_RS09450 or WP_001028618.1

18. dihydropteroate synthase, EC 2.5.1.15
   2-Amino-4-hydroxy-6-hydroxymethyl-7,8-dihydropteridine diphosphate + 4-Aminobenzoate -> Dihydropteroate + Diphosphate  (cytosol)
   Genes: 1169378.3.10.peg or 1169378.3.3330.peg

19. alkaline phosphatase (Dihydroneopterin), EC 3.1.3.1
   7,8-dihydroneopterin 3-triphosphate(4-) + 3 Water -> Dihydroneopterin + 2 proton + 3 hydrogenphosphate  (cytosol)
   Genes: WIG_RS20055 or WP_001301493.1

20. dihydroneopterin aldolase, EC 4.1.2.25
   Dihydroneopterin -> 2-Amino-4-hydroxy-6-hydroxymethyl-7,8-dihydropteridine + glycolaldehyde  (cytosol)
   Genes: 1169378.3.3209_7.peg

21. 2-amino-4-hydroxy-6-hydroxymethyldihydropteridine diphosphokinase, EC 2.7.6.3
   2-Amino-4-hydroxy-6-hydroxymethyl-7,8-dihydropteridine + ATP -> 2-Amino-4-hydroxy-6-hydroxymethyl-7,8-dihydropteridine diphosphate + AMP + proton  (cytosol)
   Genes: 1169378.3.177.peg

22. Meso-diaminopimelate D-dehydrogenase, EC 1.4.1.16
   meso-2,6-Diaminoheptanedioate + Water + Nicotinamide adenine dinucleotide phosphate <-> proton + L-2-Amino-6-oxopimelate + Nicotinamide adenine dinucleotide phosphate - reduced + Ammonium  (cytosol)
   Genes: 1169378.3.2954.peg

23. Dihydroneopterin triphosphate pyrophosphatase, EC 3.6.1.-
   7,8-dihydroneopterin 3-triphosphate(4-) + Water -> Dihydroneopterin monophosphate + proton + Diphosphate  (cytosol)

24. Dihydroneopterin monophosphate dephosphorylase, EC 3.6.1.-
   Dihydroneopterin monophosphate + Water -> Dihydroneopterin + hydrogenphosphate  (cytosol)

25. 5-Formethyltetrahydrofolate Cyclo-Ligase, EC 6.3.3.2
   5-formyltetrahydrofolate(2-) + ATP -> ADP + 5,10-Methenyltetrahydrofolate + hydrogenphosphate  (cytosol)
   Genes: WIG_RS07505 or WP_000192751.1

26. GTP 7, 8-8, 9-Dihydrolase, EC 3.5.4.16
   GTP + Water -> Formamidopyrimidine nucleoside triphosphate  (cytosol)
   Genes: WIG_RS11035 or (WP_001614142.1 or WIG_RS03795)

27. Formamidopyrimidine Nucleoside Triphosphate 7, 8-8, 9-Dihydrolase, EC 3.5.4.16
   Formamidopyrimidine nucleoside triphosphate + Water -> 2,5-Diaminopyrimidine nucleoside triphosphate + Formate + proton  (cytosol)
   Genes: WIG_RS11035 or (WIG_RS03795 or WP_001614142.1)

28. GTP 7, 8-8, 9-Dihydrolase, EC 3.5.4.16
   2,5-Diaminopyrimidine nucleoside triphosphate -> 2,5-Diamino-6-(5-triphosphoryl-3,4-trihydroxy-2-oxopentyl)- amino-4-oxopyrimidine  (cytosol)
   Genes: WIG_RS11035 or (WIG_RS03795 or WP_001614142.1)

29. 2-Amino-4-Hydroxy-6- (Erythro-1, 2, 3-Trihydroxypropyl) Dihydropteridine Triphosphate 7, 8-8, 9-Dihydrolase, EC 3.5.4.16
   7,8-dihydroneopterin 3-triphosphate(4-) + Water -> 2,5-Diamino-6-(5-triphosphoryl-3,4-trihydroxy-2-oxopentyl)- amino-4-oxopyrimidine  (cytosol)
   Genes: WIG_RS11035 or (WIG_RS03795 or WP_001614142.1)

Genes: WIG_RS05660, WP_001613940.1, 1169378.3.1165.peg, 1169378.3.1963_22.peg, 1169378.3.3484_21.peg, WIG_RS20055, WP_001301493.1, 1169378.3.2954.peg, WIG_RS13685, WIG_RS21970, WP_000624375.1, WIG_RS0122055, 1169378.3.83_12.peg, 1169378.3.2465_11_19.peg, 1169378.3.3209_7.peg, WP_000764731.1, WIG_RS06145, WP_000259029.1, WP_001612735.1, 1169378.3.10.peg, 1169378.3.3330.peg, WIG_RS09450, WP_001028618.1, WIG_RS10275, WIG_RS07505, WP_000192751.1, WIG_RS15925, WP_000555853.1, WP_001612838.1, 1169378.3.177.peg, WP_000007523.1, WIG_RS02475, WIG_RS19290, WIG_RS11035, WP_001614142.1, WIG_RS03795

Subsystem: Folate metabolism